One subsystem of AAA028N15Balanced (celawson87/reverseEcology), a genome-scale metabolic model of an organism or community that the file does not name: 26 reactions and 4 genes.

1. isohexadecanoyl-phosphatidate cytidylyltransferase, EC 2.7.7.41
   1,2-diisohexadecanoyl-sn-glycerol 3-phosphate + CTP <-> PPi + CDP-1,2-diisohexadecanoylglycerol  (cytoplasm)
   Genes: kb|g.236167.CDS.148

2. isohexadecanoyl-CDPdiacylglycerol:sn-glycerol-3-phosphate 3-phosphatidyltransferase, EC 2.7.8.5
   CDP-1,2-diisohexadecanoylglycerol + Glycerol-3-phosphate <-> CMP + Diisohexadecanoylphosphatidylglycerophosphate  (cytoplasm)
   Genes: kb|g.236167.CDS.840 or kb|g.236167.CDS.648 or kb|g.236167.CDS.777

3. CDP-diacylglycerol synthetase (n-C18:0), EC 2.7.7.41
   CTP + 1,2-dioctadecanoyl-sn-glycerol 3-phosphate <-> PPi + CDP-1,2-dioctadecanoylglycerol  (cytoplasm)
   Genes: kb|g.236167.CDS.148

4. Phosphatidylglycerol synthase (n-C18:0), EC 2.7.8.5
   Glycerol-3-phosphate + CDP-1,2-dioctadecanoylglycerol <-> CMP + Phosphatidylglycerophosphate dioctadecanoyl  (cytoplasm)
   Genes: kb|g.236167.CDS.840 or kb|g.236167.CDS.648 or kb|g.236167.CDS.777

5. anteisoheptadecanoyl-phosphatidate cytidylyltransferase, EC 2.7.7.41
   1,2-dianteisoheptadecanoyl-sn-glycerol 3-phosphate + CTP <-> PPi + CDP-1,2-dianteisoheptadecanoylglycerol  (cytoplasm)
   Genes: kb|g.236167.CDS.148

6. anteisoheptadecanoyl-CDPdiacylglycerol:sn-glycerol-3-phosphate 3-phosphatidyltransferase, EC 2.7.8.5
   Glycerol-3-phosphate + CDP-1,2-dianteisoheptadecanoylglycerol <-> CMP + Dianteisoheptadecanoylphosphatidylglycerophosphate  (cytoplasm)
   Genes: kb|g.236167.CDS.840 or kb|g.236167.CDS.648 or kb|g.236167.CDS.777

7. CDP-diacylglycerol synthetase (n-C14:1), EC 2.7.7.41
   CTP + 1,2-ditetradec-7-enoyl-sn-glycerol 3-phosphate <-> PPi + CDP-1,2-ditetradec-7-enoylglycerol  (cytoplasm)
   Genes: kb|g.236167.CDS.148

8. Phosphatidylglycerol synthase (n-C14:1), EC 2.7.8.5
   Glycerol-3-phosphate + CDP-1,2-ditetradec-7-enoylglycerol <-> CMP + Phosphatidylglycerophosphate ditetradec-7-enoyl  (cytoplasm)
   Genes: kb|g.236167.CDS.840 or kb|g.236167.CDS.648 or kb|g.236167.CDS.777

9. CDP-diacylglycerol synthetase (n-C16:0), EC 2.7.7.41
   CTP + 1,2-dihexadecanoyl-sn-glycerol 3-phosphate <-> PPi + CDP-1,2-dihexadecanoylglycerol  (cytoplasm)
   Genes: kb|g.236167.CDS.148

10. Phosphatidylglycerol synthase (n-C16:0), EC 2.7.8.5
   Glycerol-3-phosphate + CDP-1,2-dihexadecanoylglycerol <-> CMP + Phosphatidylglycerophosphate dihexadecanoyl  (cytoplasm)
   Genes: kb|g.236167.CDS.840 or kb|g.236167.CDS.648 or kb|g.236167.CDS.777

11. CDP-diacylglycerol synthetase (n-C18:1), EC 2.7.7.41
   CTP + 1,2-dioctadec-11-enoyl-sn-glycerol 3-phosphate <-> PPi + CDP-1,2-dioctadec-11-enoylglycerol  (cytoplasm)
   Genes: kb|g.236167.CDS.148

12. Phosphatidylglycerol synthase (n-C18:1), EC 2.7.8.5
   Glycerol-3-phosphate + CDP-1,2-dioctadec-11-enoylglycerol <-> CMP + Phosphatidylglycerophosphate dioctadec-11-enoyl  (cytoplasm)
   Genes: kb|g.236167.CDS.840 or kb|g.236167.CDS.648 or kb|g.236167.CDS.777

13. isotetradecanoyl-phosphatidate cytidylyltransferase, EC 2.7.7.41
   CTP + 1,2-diisotetradecanoyl-sn-glycerol 3-phosphate <-> PPi + CDP-1,2-diisotetradecanoylglycerol  (cytoplasm)
   Genes: kb|g.236167.CDS.148

14. isotetradecanoyl-CDPdiacylglycerol:sn-glycerol-3-phosphate 3-phosphatidyltransferase, EC 2.7.8.5
   Glycerol-3-phosphate + CDP-1,2-diisotetradecanoylglycerol <-> CMP + Diisotetradecanoylphosphatidylglycerophosphate  (cytoplasm)
   Genes: kb|g.236167.CDS.840 or kb|g.236167.CDS.648 or kb|g.236167.CDS.777

15. CDP-diacylglycerol synthetase (n-C14:0), EC 2.7.7.41
   CTP + 1,2-ditetradecanoyl-sn-glycerol 3-phosphate <-> PPi + CDP-1,2-ditetradecanoylglycerol  (cytoplasm)
   Genes: kb|g.236167.CDS.148

16. Phosphatidylglycerol synthase (n-C14:0), EC 2.7.8.5
   Glycerol-3-phosphate + CDP-1,2-ditetradecanoylglycerol <-> CMP + Phosphatidylglycerophosphate ditetradecanoyl  (cytoplasm)
   Genes: kb|g.236167.CDS.840 or kb|g.236167.CDS.648 or kb|g.236167.CDS.777

17. isopentadecanoyl-phosphatidate cytidylyltransferase, EC 2.7.7.41
   CTP + 1,2-diisopentadecanoyl-sn-glycerol 3-phosphate <-> PPi + CDP-1,2-diisopentadecanoylglycerol  (cytoplasm)
   Genes: kb|g.236167.CDS.148

18. isopentadecanoyl-CDPdiacylglycerol:sn-glycerol-3-phosphate 3-phosphatidyltransferase, EC 2.7.8.5
   Glycerol-3-phosphate + CDP-1,2-diisopentadecanoylglycerol <-> CMP + Diisopentadecanoylphosphatidylglycerophosphate  (cytoplasm)
   Genes: kb|g.236167.CDS.840 or kb|g.236167.CDS.648 or kb|g.236167.CDS.777

19. CDP-diacylglycerol synthetase (n-C12:0), EC 2.7.7.41
   CTP + 1,2-didodecanoyl-sn-glycerol 3-phosphate <-> PPi + CDP-1,2-didodecanoylglycerol  (cytoplasm)
   Genes: kb|g.236167.CDS.148

20. Phosphatidylglycerol synthase (n-C12:0), EC 2.7.8.5
   Glycerol-3-phosphate + CDP-1,2-didodecanoylglycerol <-> CMP + Phosphatidylglycerophosphate didodecanoyl  (cytoplasm)
   Genes: kb|g.236167.CDS.840 or kb|g.236167.CDS.648 or kb|g.236167.CDS.777

21. anteisopentadecanoyl-phosphatidate cytidylyltransferase, EC 2.7.7.41
   CTP + 1,2-dianteisopentadecanoyl-sn-glycerol 3-phosphate <-> PPi + CDP-1,2-dianteisopentadecanoylglycerol  (cytoplasm)
   Genes: kb|g.236167.CDS.148

22. anteisopentadecanoyl-CDPdiacylglycerol:sn-glycerol-3-phosphate 3-phosphatidyltransferase, EC 2.7.8.5
   Glycerol-3-phosphate + CDP-1,2-dianteisopentadecanoylglycerol <-> CMP + Dianteisopentadecanoylphosphatidylglycerophosphate  (cytoplasm)
   Genes: kb|g.236167.CDS.840 or kb|g.236167.CDS.648 or kb|g.236167.CDS.777

23. CDP-diacylglycerol synthetase (n-C16:1), EC 2.7.7.41
   CTP + 1,2-dihexadec-9-enoyl-sn-glycerol 3-phosphate <-> PPi + CDP-1,2-dihexadec-9-enoylglycerol  (cytoplasm)
   Genes: kb|g.236167.CDS.148

24. Phosphatidylglycerol synthase (n-C16:1), EC 2.7.8.5
   Glycerol-3-phosphate + CDP-1,2-dihexadec-9-enoylglycerol <-> CMP + Phosphatidylglycerophosphate dihexadec-9-enoyl  (cytoplasm)
   Genes: kb|g.236167.CDS.840 or kb|g.236167.CDS.648 or kb|g.236167.CDS.777

25. isoheptadecanoyl-phosphatidate cytidylyltransferase, EC 2.7.7.41
   CTP + 1,2-diisoheptadecanoyl-sn-glycerol 3-phosphate <-> PPi + CDP-1,2-diisoheptadecanoylglycerol  (cytoplasm)
   Genes: kb|g.236167.CDS.148

26. isoheptadecanoyl-CDPdiacylglycerol:sn-glycerol-3-phosphate 3-phosphatidyltransferase, EC 2.7.8.5
   CDP-1,2-diisoheptadecanoylglycerol + Glycerol-3-phosphate <-> CMP + Diisoheptadecanoylphosphatidylglycerophosphate  (cytoplasm)
   Genes: kb|g.236167.CDS.840 or kb|g.236167.CDS.648 or kb|g.236167.CDS.777

Subsystem: Glycerolipid and Glycerophospholipid Metabolism in Bacteria